AGORA2 Enterococcus faecalis B1734: Pentose and glucuronate interconversions
Organism: Enterococcus faecalis B1734
7 reactions and 9 genes.

- L-arabinitol + NADP+ ⇌ L-arabinose + H+ + NADPH in the cytosol. L-arabinitol:NADP oxidoreductase (EC 1.1.1.21), encoded by S9K_RS09660 or S9K_RS07160.
- D-Mannonate → 2-Dehydro-3-deoxy-D-gluconate + H2O in the cytosol. D-mannonate hydrolyase (EC 4.2.1.8), encoded by S9K_RS19110.
- 2-Dehydro-3-deoxy-D-gluconate + ATP → 2-Dehydro-3-deoxy-D-gluconate 6-phosphate + ADP + H+ in the cytosol. 2-dehydro-3-deoxygluconokinase (EC 2.7.1.178, 2.7.1.45), encoded by S9K_RS15080 or S9K_RS06110.
- L-Ribulose 5-phosphate ⇌ L-Xylulose 5-phosphate in the cytosol. L-ribulose-5-phosphate 3-epimerase (EC 5.1.3.22, 5.-.-.-), encoded by 1157351.3.2948_38.peg.
- L-Ribulose 5-phosphate ⇌ D-xylulose 5-phosphate(2-) in the cytosol. L-ribulose-phosphate 4-epimerase (EC 5.1.3.4), encoded by S9K_RS09630.
- ATP + L-xylulose ⇌ ADP + H+ + L-Xylulose 1-phosphate in the cytosol. Rhamnulokinase (EC 2.7.1.5), encoded by S9K_RS06150.
- aldehydo-D-xylose ⇌ D-xylulose in the cytosol. xylose isomerase (EC 5.3.1.5), encoded by S9K_RS06810.